Citrate cycle (TCA cycle) in an organism or community that the file does not name
Subsystem of Psychrobacter_sp_S7_bc06_testmultiplegenomes (TheMEMOLab/SalmonMicrobialGenomeAtlas_SMGA), a genome-scale metabolic model of an organism or community that the file does not name. It holds 11 reactions and 11 genes.
The model file names no subsystems; reactions are grouped by the subsystem or pathway that their identifiers have in BiGG, VMH, KEGG or MetaCyc, so a group may be only a fragment of its pathway.

- NAD+ + L-Malate <-> H+ + NADH + Oxaloacetate in the cytosol. S malate NAD plus oxidoreductase (EC 1.1.1.299, 1.1.1.37), encoded by Psychrobacter_sp._S7_bc06__testmultiplegenomes.RAST.CDS.2183.
- H2O + Acetyl-CoA + Oxaloacetate -> H+ + CoA + Citrate in the cytosol. acetyl CoA oxaloacetate C acetyltransferase thioester hydrolysing (EC 2.3.3.1, 2.3.3.16, 2.3.3.3), encoded by Psychrobacter_sp._S7_bc06__testmultiplegenomes.RAST.CDS.84.
- Citrate <-> H2O + Cis-Aconitate in the cytosol. citrate hydro lyase cis aconitate forming (EC 4.2.1.3, 4.2.1.4), encoded by Psychrobacter_sp._S7_bc06__testmultiplegenomes.RAST.CDS.2582 or Psychrobacter_sp._S7_bc06__testmultiplegenomes.RAST.CDS.1728.
- Isocitrate <-> H2O + Cis-Aconitate in the cytosol. isocitrate hydro lyase cis aconitate forming (EC 4.2.1.3), encoded by Psychrobacter_sp._S7_bc06__testmultiplegenomes.RAST.CDS.2582 or Psychrobacter_sp._S7_bc06__testmultiplegenomes.RAST.CDS.1728.
- ATP + CoA + Succinate <-> ADP + Phosphate + Succinyl-CoA in the cytosol. Succinate CoA ligase ADP forming (EC 6.2.1.5), encoded by Psychrobacter_sp._S7_bc06__testmultiplegenomes.RAST.CDS.94 and Psychrobacter_sp._S7_bc06__testmultiplegenomes.RAST.CDS.93.
- Succinyl-CoA + Dihydrolipoamide <-> CoA + S-Succinyldihydrolipoamide in the cytosol. succinyl CoA enzyme N6 dihydrolipoyllysine S succinyltransferase (EC 2.3.1.61), encoded by Psychrobacter_sp._S7_bc06__testmultiplegenomes.RAST.CDS.91.
- 3-Carboxy-1-hydroxypropyl-ThPP + Lipoamide <-> Thiamine diphosphate + S-Succinyldihydrolipoamide in the cytosol. R03316 (EC 1.2.4.2), encoded by Psychrobacter_sp._S7_bc06__testmultiplegenomes.RAST.CDS.90.
- H+ + Thiamine diphosphate + 2-Oxoglutarate -> CO2 + 3-Carboxy-1-hydroxypropyl-ThPP in the cytosol. R00621 (EC 1.2.4.2), encoded by Psychrobacter_sp._S7_bc06__testmultiplegenomes.RAST.CDS.90.
- L-Malate <-> H2O + Fumarate in the cytosol. S malate hydro lyase fumarate forming (EC 4.2.1.2), encoded by Psychrobacter_sp._S7_bc06__testmultiplegenomes.RAST.CDS.1993.
- NADP+ + Isocitrate <-> H+ + NADPH + Oxalatosuccinate(3-) in the cytosol. Isocitrate NADP plus oxidoreductase (EC 1.1.1.42), encoded by Psychrobacter_sp._S7_bc06__testmultiplegenomes.RAST.CDS.341 or Psychrobacter_sp._S7_bc06__testmultiplegenomes.RAST.CDS.339.
- H+ + Oxalatosuccinate(3-) -> CO2 + 2-Oxoglutarate in the cytosol. oxalosuccinate carboxy lyase 2 oxoglutarate forming (EC 1.1.1.42, 4.1.1.-), encoded by Psychrobacter_sp._S7_bc06__testmultiplegenomes.RAST.CDS.341 or Psychrobacter_sp._S7_bc06__testmultiplegenomes.RAST.CDS.339.